A KEGG organism pathway
Organism: Ruegeria conchae (Prokaryotes > Bacteria > Alphaproteobacteria > Ruegeria)
Genes are placed on KEGG's reference pathway by orthology. The organism may not use every step.

[Reactions]
Sulfate => Adenylyl sulfate. ATP + Sulfate <=> Diphosphate + Adenylyl sulfate (R00529, EC 2.7.7.4). Catalysed by sulfate adenylyltransferase: K3740_13390.
3'-Phosphoadenylyl sulfate => Sulfite. Thioredoxin + 3'-Phosphoadenylyl sulfate <=> Thioredoxin disulfide + Sulfite + Adenosine 3',5'-bisphosphate (R02021, EC 1.8.4.8). Catalysed by phosphoadenosine phosphosulfate reductase: K3740_07595.
Sulfite => Hydrogen sulfide. Hydrogen sulfide + 3 NADP+ + 3 H2O <=> Sulfite + 3 NADPH + 3 H+ (R00858, EC 1.8.1.2). Catalysed by sulfite reductase (NADPH) hemoprotein beta-component: K3740_07600.
Hydrogen sulfide => L-Cysteine. O-Acetyl-L-serine + Hydrogen sulfide <=> L-Cysteine + Acetate (R00897, EC 2.5.1.47). Catalysed by cysteine synthase: K3740_07365.
Links S,S-Dimethyl-beta-propiothetin and Acrylic acid + Dimethyl sulfide. S,S-Dimethyl-beta-propiothetin <=> Dimethyl sulfide + Acrylic acid (R02574, EC 4.4.1.3). Catalysed by dimethylpropiothetin dethiomethylase: K3740_13665; dimethylpropiothetin dethiomethylase: K3740_10640.

Name of this pathway: Sulfur cycle - Ruegeria conchae
KEGG pathway rcon01320
Class: Pathway map

[Modules complete in this genome]
Cysteine biosynthesis, serine => cysteine (M00021)
